Degradation of aromatic compounds - Aulosira laxa
KEGG pathway alax01220
Organism: Aulosira laxa (Prokaryotes > Bacteria > Cyanobacteriota > Aulosira)
Genes are placed on KEGG's reference pathway by orthology. The organism may not use every step.
Class: Pathway map

## Reactions
- 2-Hydroxymuconate <=> gamma-Oxalocrotonate (R03966, EC 5.3.2.6). Catalysed by 4-oxalocrotonate tautomerase: NIES50_61150.
- Acetaldehyde => Acetyl-CoA. Acetaldehyde + CoA + NAD+ <=> Acetyl-CoA + NADH + H+ (R00228, EC 1.2.1.10). Catalysed by acetaldehyde dehydrogenase / alcohol dehydrogenase: NIES50_38320.
- 2-Hydroxy-5-methyl-cis,cis-muconate <=> 2-Oxo-5-methyl-cis-muconate (R05389, EC 5.3.2.6). Catalysed by 4-oxalocrotonate tautomerase: NIES50_61150.
- Phenol => 4-Hydroxybenzoate. 4-Hydroxybenzoate <=> Phenol + CO2 (R01238, EC 4.1.1.61). Catalysed by flavin prenyltransferase: NIES50_13660.
- 1-Hydroxymethylnaphthalene => 1-Naphthaldehyde. 1-Hydroxymethylnaphthalene + NAD+ <=> 1-Naphthaldehyde + NADH + H+ (R06917, EC 1.1.1.1). Catalysed by S-(hydroxymethyl)glutathione dehydrogenase / alcohol dehydrogenase: NIES50_22950; acetaldehyde dehydrogenase / alcohol dehydrogenase: NIES50_38320; alcohol dehydrogenase, propanol-preferring: NIES50_57490.
- (2-Naphthyl)methanol => 2-Naphthaldehyde. (2-Naphthyl)methanol + NAD+ <=> 2-Naphthaldehyde + NADH + H+ (R06927, EC 1.1.1.1). Catalysed by S-(hydroxymethyl)glutathione dehydrogenase / alcohol dehydrogenase: NIES50_22950; acetaldehyde dehydrogenase / alcohol dehydrogenase: NIES50_38320; alcohol dehydrogenase, propanol-preferring: NIES50_57490.
